One subsystem of AGORA 1.03 Moraxella catarrhalis RH4, a genome-scale metabolic model of Moraxella catarrhalis RH4: 7 reactions and 9 genes.

1. 8-amino-7-oxononanoate synthase, EC 2.3.1.47
   L-alanine + H+ + Pimeloyl-CoA <=> 8-Amino-7-oxononanoate + CO2 + CoA  (cytosol)
   Genes: g.3162.peg.750

2. adenosylmethionine-8-amino-7-oxononanoate transaminase, EC 2.6.1.62
   8-Amino-7-oxononanoate + S-Adenosyl-L-methionine <=> S-Adenosyl-4-methylthio-2-oxobutanoate + 7,8-Diaminononanoate  (cytosol)
   Genes: 749219.3.peg.165

3. dethiobiotin synthase, EC 6.3.3.3
   ATP + CO2 + 7,8-Diaminononanoate => ADP + Dethiobiotin + 3 H+ + phosphate  (cytosol)
   Genes: 749219.3.peg.168

4. Biotin synthase, EC 2.8.1.6
   S-Adenosyl-L-methionine + Dethiobiotin + Sulfur => Biotin + 5-Deoxyadenosine + H+ + L-methionine  (cytosol)
   Genes: 749219.3.peg.420

5. 8-amino-7-oxononanoate synthase (pimeloyl-ACP), EC 2.3.1.47
   L-alanine + H+ + Pimeloyl-ACP <=> 8-Amino-7-oxononanoate + acyl carrier protein + CO2  (cytosol)
   Genes: 749219.3.peg.166

6. biotin-carboxyl-carrier-protein:carbon-dioxide ligase (ADP-forming)
   Holocarboxylase (biotin covalent bound to Lys residue of apoC) + ATP + Bicarbonate => ADP + Carboxybiotin-carboxyl-carrier protein + H+ + phosphate  (cytosol)
   Genes: g.3162.peg.1765 and g.3162.peg.1295 and g.3162.peg.1257 and unknown gene

7. Enoyl-ACP-reductase (FabI)
   Enoylpimeloyl-ACP methyl ester + H+ + NADPH => NADP+ + Pimeloyl-ACP methyl ester  (cytosol)
   Genes: 749219.3.peg.167

Genes: 749219.3.peg.165, g.3162.peg.750, 749219.3.peg.166, g.3162.peg.1765, g.3162.peg.1295, g.3162.peg.1257, 749219.3.peg.420, 749219.3.peg.168, 749219.3.peg.167

Subsystem: Biotin metabolism